# Carbon metabolism - Mycoplasma haemofelis Langford 1
KEGG pathway mha01200
Organism: Mycoplasma haemofelis Langford 1 (Prokaryotes > Bacteria > Mycoplasmatota > Mycoplasma)
Derived from the reference map by orthology, which does not show that the pathway is active here.
Only part of this genome's gene assignments is listed here.
Class: Pathway map

Glycolysis, core module involving three-carbon compounds (module M00002, complete in this genome)
1. Glycerone phosphate <=> D-Glyceraldehyde 3-phosphate. D-Glyceraldehyde 3-phosphate <=> Glycerone phosphate (R01015, EC 5.3.1.1). Catalysed by triosephosphate isomerase (TIM): tpiA (HF1_15220).
2. D-Glyceraldehyde 3-phosphate <=> 3-Phospho-D-glyceroyl phosphate. D-Glyceraldehyde 3-phosphate + Orthophosphate + NAD+ <=> 3-Phospho-D-glyceroyl phosphate + NADH + H+ (R01061, EC 1.2.1.12). Catalysed by glyceraldehyde 3-phosphate dehydrogenase (phosphorylating): gapA (HF1_02370).
3. 3-Phospho-D-glyceroyl phosphate <=> 3-Phospho-D-glycerate. ATP + 3-Phospho-D-glycerate <=> ADP + 3-Phospho-D-glyceroyl phosphate (R01512, EC 2.7.2.3). Catalysed by phosphoglycerate kinase: pgk (HF1_02380).
4. 3-Phospho-D-glycerate <=> 2-Phospho-D-glycerate. 2-Phospho-D-glycerate <=> 3-Phospho-D-glycerate (R01518, EC 5.4.2.12). Catalysed by 2,3-bisphosphoglycerate-independent phosphoglycerate mutase: gpmI (HF1_15210).
5. 2-Phospho-D-glycerate <=> Phosphoenolpyruvate. 2-Phospho-D-glycerate <=> Phosphoenolpyruvate + H2O (R00658, EC 4.2.1.11). Catalysed by enolase 1/2/3: eno (HF1_14740).
6. Phosphoenolpyruvate => Pyruvate. ATP + Pyruvate <=> ADP + Phosphoenolpyruvate (R00200, EC 2.7.1.40). Catalysed by pyruvate kinase: pykF (HF1_14720).

Glycolysis (Embden-Meyerhof pathway), glucose => pyruvate (module M00001, partly present)
1. alpha-D-Glucose => alpha-D-Glucose 6-phosphate. Reaction R01786 or R02189 or R09085.
2. alpha-D-Glucose 6-phosphate <=> D-Fructose 6-phosphate (R13199, EC 5.3.1.9). Catalysed by glucose-6-phosphate isomerase: pgi (HF1_00100).
3. D-Fructose 6-phosphate => D-Fructose 1,6-bisphosphate. ATP + D-Fructose 6-phosphate <=> ADP + D-Fructose 1,6-bisphosphate (R00756, EC 2.7.1.11). Catalysed by 6-phosphofructokinase 1: pfkA (HF1_14730).
4. D-Fructose 1,6-bisphosphate <=> Glycerone phosphate + D-Glyceraldehyde 3-phosphate (R01068, EC 4.1.2.13). Catalysed by fructose-bisphosphate aldolase, class II: fba (HF1_00450).
5. Glycerone phosphate <=> D-Glyceraldehyde 3-phosphate. Reaction R01015 (tpiA), as in step 1 of module M00002.
6. D-Glyceraldehyde 3-phosphate <=> 3-Phospho-D-glyceroyl phosphate. Reaction R01061 (gapA), as in step 2 of module M00002.
7. 3-Phospho-D-glyceroyl phosphate <=> 3-Phospho-D-glycerate. Reaction R01512 (pgk), as in step 3 of module M00002.
8. 3-Phospho-D-glycerate <=> 2-Phospho-D-glycerate. Reaction R01518 (gpmI), as in step 4 of module M00002.
9. 2-Phospho-D-glycerate <=> Phosphoenolpyruvate. Reaction R00658 (eno), as in step 5 of module M00002.
10. Phosphoenolpyruvate => Pyruvate. Reaction R00200 (pykF), as in step 6 of module M00002.

Further reactions
  D-Erythrose 4-phosphate + Glycerone phosphate => Sedoheptulose 1,7-bisphosphate. Sedoheptulose 1,7-bisphosphate <=> Glycerone phosphate + D-Erythrose 4-phosphate (R01829, EC 4.1.2.13). Catalysed by fructose-bisphosphate aldolase, class II: fba.
  Glycine => L-Serine. 5,10-Methylenetetrahydrofolate + Glycine + H2O <=> Tetrahydrofolate + L-Serine (R00945, EC 2.1.2.1). Catalysed by glycine hydroxymethyltransferase: glyA (HF1_00920).
  D-Ribose 5-phosphate <=> 5-Phospho-alpha-D-ribose 1-diphosphate. ATP + D-Ribose 5-phosphate <=> AMP + 5-Phospho-alpha-D-ribose 1-diphosphate (R01049, EC 2.7.6.1). Catalysed by ribose-phosphate pyrophosphokinase: prs (HF1_00120).
  D-Glyceraldehyde 3-phosphate => 3-Phospho-D-glycerate. D-Glyceraldehyde 3-phosphate + NADP+ + H2O <=> 3-Phospho-D-glycerate + NADPH + H+ (R01058, EC 1.2.1.9). Catalysed by glyceraldehyde-3-phosphate dehydrogenase (NADP+): gapN (HF1_00330).
  alpha-D-Glucose 6-phosphate <=> beta-D-Fructose 6-phosphate (R02740, EC 5.3.1.9). Catalysed by glucose-6-phosphate isomerase: pgi.

Modules complete in this genome
  Glycolysis, core module involving three-carbon compounds (M00002)
  PRPP biosynthesis, ribose-5P => PRPP (M00005)
